Cardiolipin Biosynthesis CL(a-13:0/i-12:0/i-21:0/i-22:0)[rac] (SMP0375767)

Organism: Homo sapiens
Category: Metabolite Pathway / Metabolic

Summary:
Cardiolipin (CL) is an important component of the inner mitochondrial membrane where it constitutes about 20% of the total lipid composition. It is essential for the optimal function of numerous enzymes that are involved in mitochondrial energy metabolism (Wikipedia). Cardiolipin biosynthesis occurs mainly in the mitochondria, but there also exists an alternative synthesis route for CDP-diacylglycerol that takes place in the endoplasmic reticulum. This second route may supplement this pathway. All membrane-localized enzymes are coloured dark green in the image. First, dihydroxyacetone phosphate (or glycerone phosphate) from glycolysis is used by the cytosolic enzyme glycerol-3-phosphate dehydrogenase [NAD(+)] to synthesize sn-glycerol 3-phosphate. Second, the mitochondrial outer membrane enzyme glycerol-3-phosphate acyltransferase esterifies an acyl-group to the sn-1 position of sn-glycerol 3-phosphate to form 1-acyl-sn-glycerol 3-phosphate (lysophosphatidic acid or LPA). Third, the enzyme 1-acyl-sn-glycerol-3-phosphate acyltransferase converts LPA into phosphatidic acid (PA or 1,2-diacyl-sn-glycerol 3-phosphate) by esterifying an acyl-group to the sn-2 position of the glycerol backbone. PA is then transferred to the inner mitochondrial membrane to continue cardiolipin synthesis. Fourth, magnesium-dependent phosphatidate cytidylyltransferase catalyzes the conversion of PA into CDP-diacylglycerol. Fifth, CDP-diacylglycerol--glycerol-3-phosphate 3-phosphatidyltransferase synthesizes phosphatidylglycerophosphate (PGP). Sixth, phosphatidylglycerophosphatase and protein-tyrosine phosphatase dephosphorylates PGP to form phosphatidylglycerol (PG). Last, cardiolipin synthase catalyzes the synthesis of cardiolipin by transferring a phosphatidyl group from a second CDP-diacylglycerol to PG. It requires a divalent metal cation cofactor.

Reactions among these elements:
1. Dihydroxyacetone phosphate + NADH => Glycerol 3-phosphate + NAD; enzyme: Glycerol-3-phosphate dehydrogenase [NAD(+)], cytoplasmic (GPD1)
2. Anteisotridecanoyl-CoA + Glycerol 3-phosphate => Coenzyme A + LysoPA(a-13:0/0:0); enzyme: Glycerol-3-phosphate acyltransferase (GPAM)
3. LysoPA(a-13:0/0:0) + Isododecanoyl-CoA => PA(a-13:0/i-12:0) + Coenzyme A; enzyme: 1-Acyl-sn-glycerol-3-phosphate acyltransferase epsilon (AGPAT5)
4. Cytidine triphosphate + PA(a-13:0/i-12:0) => Pyrophosphate + CDP-DG(a-13:0/i-12:0); enzyme: Phosphatidate cytidylyltransferase 2 (CDS2)
5. CDP-DG(a-13:0/i-12:0) + Glycerol 3-phosphate => PGP(a-13:0/i-12:0) + Cytidine monophosphate; enzyme: CDP-diacylglycerol--glycerol-3-phosphate 3-phosphatidyltransferase, mitochondrial (PGS1)

Proteins:
Glycerol-3-phosphate dehydrogenase [NAD(+)], cytoplasmic (GPD1, P21695); 1-Acyl-sn-glycerol-3-phosphate acyltransferase epsilon (AGPAT5, Q9NUQ2); Phosphatidate cytidylyltransferase 2 (CDS2, O95674); CDP-diacylglycerol--glycerol-3-phosphate 3-phosphatidyltransferase, mitochondrial (PGS1, Q32NB8); Phosphatidylglycerophosphatase and protein-tyrosine phosphatase 1 (PTPMT1, Q8WUK0); Cardiolipin synthase (CRLS1, Q9UJA2); Glycerol-3-phosphate acyltransferase

Genes in the diagram:
GPAM

Metabolites:
Anteisotridecanoyl-CoA; CDP-DG(a-13:0/i-12:0); CDP-DG(i-21:0/i-22:0); Coenzyme A; Cytidine monophosphate; Cytidine triphosphate; Dihydroxyacetone phosphate; Glycerol 3-phosphate; Hydrogen Ion; Isododecanoyl-CoA; LysoPA(a-13:0/0:0); NAD; NADH; PA(a-13:0/i-12:0); PG(16:0/16:0); PGP(a-13:0/i-12:0); Phosphate; Pyrophosphate; Water

References:
PMID 16678169, PMID 21173190, PMID 22409430, PMID 16460752, PMID 24549054, PMID 7772607, PMID 14702039, PMID 17974005